AGORA2 Bacteroides vulgatus ERR2221272: Starch and sucrose metabolism
Organism: Bacteroides vulgatus ERR2221272
19 reactions and 13 genes.

- glycogen, structure 2 (glycogenin-1,6-{7[1,4-Glc], 4[1,4-Glc]}) + 8 H2O → 8 D-glucose + glycogen, structure 4 (glycogenin-1,6-{2[1,4-Glc], [1,4-Glc]}) in the periplasm. Alpha-Amylase, Extracellular (Glygn2 -> Glygn4), periplasmatic, no gene assigned.
- glycogen, structure 4 (glycogenin-1,6-{2[1,4-Glc], [1,4-Glc]}) + H2O → D-glucose + glycogen, structure 5 (glycogenin-2[1,4-Glc]) in the periplasm. Oligo-1, 6-Glucosidase (Glygn4 -> Glygn5), Extracellular, periplasmatic, no gene assigned.
- glycogen, structure 5 (glycogenin-2[1,4-Glc]) + H2O → Tyr-194 of apo-glycogenin protein (primer for glycogen synthesis) + Maltose in the periplasm. Glucoamylase, Extracellular (Glygn5 -> Malt), periplasmatic, no gene assigned.
- Amylopectin, 900 repeat units + 299 H2O → 300 maltotriose in the periplasm. Amylopectin hydrolysis, periplasmatic, no gene assigned.
- amylose (n=300 repeat units, alpha-1,4-glc) + 199 H2O → 100 D-glucose + 100 Maltose in the periplasm. amylose hydrolysis by alpha-1,4-amylase, periplasmatic, no gene assigned.
- cellobiose + H2O → 2 D-glucose in the cytosol. 1,4-beta-D-Glucan glucohydrolase (EC 3.2.1.21), encoded by ERR2221272.contigs.RAST.CDS.4312 or ERR2221272.contigs.RAST.CDS.3390.
- H2O + alpha-Methyl-D-glucoside ⇌ D-glucose + methanol in the cytosol. beta-glucosidase (methyl-alpha-D-glucoside) (EC 3.2.1.21), encoded by ERR2221272.contigs.RAST.CDS.3390 or ERR2221272.contigs.RAST.CDS.4312.
- H2O + beta-Methylglucoside ⇌ D-glucose + methanol in the cytosol. beta-glucosidase (EC 3.2.1.21), encoded by ERR2221272.contigs.RAST.CDS.3390 or ERR2221272.contigs.RAST.CDS.4312.
- Dextrin + 5 H2O → 6 D-glucose in the cytosol. Maltodextrin glucosidase (dextrin) (EC 3.2.1.20), no gene assigned.
- Glycogen + phosphate → D-Glucose 1-phosphate in the cytosol. glycogen phosphorylase, encoded by ERR2221272.contigs.RAST.CDS.1055 or ERR2221272.contigs.RAST.CDS.497.
- H2O + maltotriose → D-glucose + Maltose in the cytosol. Maltodextrin Glucosidase (Maltotriose) (EC 3.2.1.20), no gene assigned.
- Maltose + maltotriose → D-glucose + Maltotetraose in the cytosol. Amylomaltase (maltotriose) (EC 2.4.1.25), encoded by ERR2221272.contigs.RAST.CDS.2308.
- Maltose + Maltotetraose → D-glucose + maltopentaose in the cytosol. Amylomaltase (maltotetraose) (EC 2.4.1.25), encoded by ERR2221272.contigs.RAST.CDS.2308.
- Maltose + maltopentaose → D-glucose + Maltohexaose in the cytosol. Amylomaltase (maltopentaose) (EC 2.4.1.25), encoded by ERR2221272.contigs.RAST.CDS.2308.
- Maltose + Maltohexaose → D-glucose + maltoheptaose in the cytosol. Amylomaltase (maltohexaose) (EC 2.4.1.25), encoded by ERR2221272.contigs.RAST.CDS.2308.
- H2O + Maltose → 2 D-glucose in the cytosol. Alpha-Glucosidase (EC 3.2.1.20), encoded by ERR2221272.contigs.RAST.CDS.4321 or ERR2221272.contigs.RAST.CDS.3453 or ERR2221272.contigs.RAST.CDS.4102 or ERR2221272.contigs.RAST.CDS.4281 or ERR2221272.contigs.RAST.CDS.1321.
- Acetyl-CoA + Maltose ⇌ Acetyl-maltose + CoA in the cytosol. maltose O-acetyltransferase (EC 2.3.1.79), encoded by ERR2221272.contigs.RAST.CDS.2206 or ERR2221272.contigs.RAST.CDS.3344.
- D-Glucose 6-phosphate + UDPglucose → H+ + alpha,alpha-Trehalose 6-phosphate + UDP in the cytosol. alpha,alpha-trehalose-phosphate synthase (UDP-forming) (EC 2.4.1.15), encoded by ERR2221272.contigs.RAST.CDS.2191.
- H2O + alpha,alpha-Trehalose 6-phosphate → phosphate + Trehalose in the cytosol. trehalose-phosphatase (EC 3.1.3.12), encoded by ERR2221272.contigs.RAST.CDS.2191.